One subsystem of blankName (saracardoso/Metabolic_Models), a genome-scale metabolic model of Homo sapiens: 10 reactions and 3 genes.

1. 3- (4-Hydroxyphenyl-)Lactate Formation
   4-hydroxyphenylpyruvate + H+ + NADH => NAD+ + 4-hydroxyphenyllactate  (mitochondria)
   Evidence: PMID 11583838, 12232327
   MetaNetX MNXR94842

2. 4-Hydroxycinnamate Formation
   4-hydroxyphenyllactate => H2O + 4-coumarate  (mitochondria)
   Evidence: PMID 11583838, 12232327
   MetaNetX MNXR104661

3. P-Coumaroyl Coenzyme A Formation, EC 6.2.1.12
   ATP + CoA + 4-coumarate => AMP + PPi + 4-coumaroyl-CoA  (mitochondria)
   Evidence: PMID 11583838, 12232327
   MetaNetX MNXR94998 Closed in the default model.

4. 4-Hydroxybenzoyl Coenzyme A Formation
   CoA + H2O + NAD+ + 4-coumaroyl-CoA => acetyl-CoA + H+ + NADH + 4-hydroxybenzoyl-CoA  (mitochondria)
   Evidence: PMID 11583838, 12232327
   MetaNetX MNXR95010 Closed in the default model.

5. 4-Hydroxybenzoate Formation
   H2O + 4-hydroxybenzoyl-CoA => 4-hydroxybenzoate + CoA + H+  (mitochondria)
   Evidence: PMID 11583838, 12232327
   Rhea 11949, 11948; MetaNetX MNXR95011 Closed in the default model.

6. Hydroxylation of 3-Decaprenyl-4-Hydroxybenzoate (NADH)
   3-decaprenyl-4-hydroxybenzoate + H+ + NADH + O2 => 3,4-dihydroxy-5-all-trans-decaprenylbenzoate + H2O + NAD+  (mitochondria)
   Evidence: PMID 11051212
   MetaNetX MNXR94864 Closed in the default model.

7. Ubiquinone Biosynthesis Monooxgenase Coq6
   2-methoxy-6-(all-trans-decaprenyl)phenol + O2 => H2O + 2-Decaprenyl-6-Methoxy-1,4-Benzoquinone  (mitochondria)
   Genes: COQ6
   Evidence: PMID 11051212, 1965190, 7380842
   MetaNetX MNXR96852

8. Ubiquinone Biosynthesis Methyltransferase Coq5
   SAM + 2-Decaprenyl-6-Methoxy-1,4-Benzoquinone => H+ + SAH + 2-Decaprenyl-6-Methoxy-3-Methyl-1,4-Benzoquinone  (mitochondria)
   Evidence: PMID 10777520, 1965190, 7380842
   MetaNetX MNXR96851

9. Ubiquinone Biosynthesis Coq7, EC 3.1.1.1
   H+ + NADPH + O2 + 2-Decaprenyl-6-Methoxy-3-Methyl-1,4-Benzoquinone => H2O + NADP+ + 2-Decaprenyl-5-Hydroxy-6-Methoxy-3-Methyl-1,4-Benzoquinone  (mitochondria)
   Genes: COQ7
   Evidence: PMID 11051212, 1965190, 7380842
   MetaNetX MNXR96853

10. Methyltransferase Coq3
   SAM + 2-Decaprenyl-5-Hydroxy-6-Methoxy-3-Methyl-1,4-Benzoquinone => H+ + SAH + ubiquinone  (mitochondria)
   Genes: COQ3
   Evidence: PMID 10777520, 11051212, 1965190, 7380842
   MetaNetX MNXR96850

Subsystem: Ubiquinone synthesis